task4_part1 (Omid-SH/COBRA-toolbox): genome-scale metabolic model of an organism or community that the file does not name
File task4_part1.xml in the GitHub repository Omid-SH/COBRA-toolbox.

The model has 2390 reactions, 1668 metabolites and 0 genes. Metabolites by compartment: cytosol 951, periplasm 418, extracellular space 299.
The model file names no subsystems; reactions are grouped by the subsystem or pathway that their identifiers have in BiGG, VMH, KEGG or MetaCyc, so a group may be only a fragment of its pathway.

Subsystems (reactions, genes):
- Transport, Inner Membrane: 299, 0
- Transport, Outer Membrane Porin: 246, 0
- Glycerophospholipid metabolism: 227, 0
- Alternate Carbon Metabolism: 180, 0
- Cofactor and Prosthetic Group Biosynthesis: 160, 0
- Exchange and demand reactions: 154, 0
- Exchange/demand reaction: 150, 0
- Cell Envelope Biosynthesis: 134, 0
- Nucleotide Salvage Pathway: 130, 0
- Inorganic Ion Transport and Metabolism: 105, 0
- Lipopolysaccharide Biosynthesis / Recycling: 68, 0
- Oxidative Phosphorylation: 48, 0
- Arginine and proline metabolism: 44, 0
- Murein Recycling: 38, 0
- Transport, Outer Membrane: 37, 0
- Membrane Lipid Metabolism: 32, 0
- Purine and Pyrimidine Biosynthesis: 23, 0
- Tyrosine, Tryptophan, and Phenylalanine Metabolism: 22, 0
- tRNA charging: 22, 0
- Reactions with no subsystem: 22, 0
- Glycolysis / Gluconeogenesis: 22, 0
- Threonine and Lysine Metabolism: 16, 0
- Nitrogen metabolism: 15, 0
- Valine, leucine, and isoleucine metabolism: 15, 0
- Transport: 15, 0
- Murein Biosynthesis: 15, 0
- Methionine Metabolism: 14, 0
- Glycine and Serine Metabolism: 14, 0
- Citric Acid Cycle: 13, 0
- Cysteine Metabolism: 12, 0
- Histidine metabolism: 10, 0
- Pentose phosphate pathway: 10, 0
- Pyruvate metabolism: 9, 0
- Alanine and Aspartate Metabolism: 9, 0
- Methylglyoxal Metabolism: 8, 0
- Anaplerotic Reactions: 8, 0
- Folate Metabolism: 7, 0
- Glutamate metabolism: 6, 0
- Transport, periplasmatic: 5, 0
- Glyoxylate Metabolism: 4, 0
- Alternate Carbon: 2, 0
- Biomass and maintenance functions: 2, 0
- ROS Detoxification: 2, 0
- Respiration: 2, 0
- Glycine, serine, alanine, and threonine metabolism: 2, 0
- Glycine, serine and threonine metabolism: 1, 0
- Alternate Carbon and Nitrogen source, Amines and Polyamines Metabolism: 1, 0
- Sulfite metabolism: 1, 0
- Butanoate metabolism: 1, 0
- Fatty acid oxidation: 1, 0
- Ubiquinone and other terpenoid-quinone biosynthesis: 1, 0
- Propanoate metabolism: 1, 0
- Purine synthesis: 1, 0
- Selenoamino acid metabolism: 1, 0
- Sulfur metabolism: 1, 0
- Cofactor and Prosthetic Group Metabolism: 1, 0
- Nucleotides and nucleic acids: 1, 0

Biomass reaction Ec_biomass_iAF1260_core_59p81M: 0.000223 10-Formyltetrahydrofolate [cytosol] + 0.000223 2-Octaprenyl-6-hydroxyphenol [cytosol] + 0.5137 ala-L [cytosol] + 0.000223 S-Adenosyl-L-methionine [cytosol] + 0.2958 arg-L [cytosol] + 0.2411 asn-L [cytosol] + 0.2411 asp-L [cytosol] + 59.984 ATP C10H12N5O13P3 [cytosol] + 0.004737 Calcium [cytosol] + 0.004737 Chloride [cytosol] + 0.000576 Coenzyme A [cytosol] + 0.003158 Co2+ [cytosol] + 0.1335 CTP C9H12N3O14P3 [cytosol] + 0.003158 Copper [cytosol] + 0.09158 cys-L [cytosol] + 0.02617 DATP C10H12N5O12P3 [cytosol] + 0.02702 DCTP C9H12N3O13P3 [cytosol] + 0.02702 DGTP C10H12N5O13P3 [cytosol] + 0.02617 DTTP C10H13N2O14P3 [cytosol] + 0.000223 Flavin adenine dinucleotide oxidized [cytosol] + 0.007106 Fe2+ [cytosol] + 0.007106 Iron (Fe3+) [cytosol] + 0.2632 gln-L [cytosol] + 0.2632 glu-L [cytosol] + 0.6126 Glycine [cytosol] + 0.2151 GTP C10H12N5O14P3 [cytosol] + 54.462 H2O [cytosol] + 0.09474 his-L [cytosol] + 0.2905 ile-L [cytosol] + 0.1776 Potassium [cytosol] + 0.01945 KDO(2)-lipid IV(A) [extracellular space] + 0.4505 leu-L [cytosol] + 0.3432 lys-L [cytosol] + 0.1537 met-L [cytosol] + 0.007895 Magnesium [cytosol] + 0.000223 5,10-Methylenetetrahydrofolate [cytosol] + 0.003158 Manganese [cytosol] + 0.003158 Molybdate [cytosol] + 0.01389 Two disacharide linked murein units, pentapeptide crosslinked tetrapeptide (A2pm->D-ala) (middle of chain) [periplasm] + 0.001831 Nicotinamide adenine dinucleotide [cytosol] + 0.000447 Nicotinamide adenine dinucleotide phosphate [cytosol] + 0.011843 Ammonium [cytosol] + 0.02233 Phosphatidylethanolamine (dihexadecanoyl, n-C16:0) [cytosol] + 0.04148 Phosphatidylethanolamine (dihexadecanoyl, n-C16:0) [periplasm] + 0.02632 Phosphatidylethanolamine (dihexadec-9enoyl, n-C16:1) [cytosol] + 0.04889 Phosphatidylethanolamine (dihexadec-9enoyl, n-C16:1) [periplasm] + 0.1759 phe-L [cytosol] + 0.000223 Protoheme C34H30FeN4O4 [cytosol] + 0.2211 pro-L [cytosol] + 0.000223 Pyridoxal 5'-phosphate [cytosol] + 0.000223 Riboflavin C17H20N4O6 [cytosol] + 0.2158 ser-L [cytosol] + 0.000223 Siroheme C42H36FeN4O16 [cytosol] + 0.003948 Sulfate [cytosol] + 0.000223 5,6,7,8-Tetrahydrofolate [cytosol] + 0.000223 Thiamine diphosphate [cytosol] + 0.2537 thr-L [cytosol] + 0.05684 trp-L [cytosol] + 0.1379 tyr-L [cytosol] + 5.5e-05 Undecaprenyl diphosphate [cytosol] + 0.1441 UTP C9H11N2O15P3 [cytosol] + 0.4232 val-L [cytosol] + 0.003158 Zinc [cytosol] => 59.81 ADP C10H12N5O10P2 [cytosol] + 59.81 H+ [cytosol] + 59.806 Phosphate [cytosol] + 0.7739 Diphosphate [cytosol]

Biomass reaction Ec_biomass_iAF1260_WT_59p81M: 0.000223 10-Formyltetrahydrofolate [cytosol] + 0.000223 2-Demethylmenaquinol 8 [cytosol] + 0.000223 5-Methyltetrahydrofolate [cytosol] + 0.000279 Acetyl-CoA [cytosol] + 0.000223 Adenosylcobalamin [cytosol] + 0.4991 ala-L [cytosol] + 0.000223 S-Adenosyl-L-methionine [cytosol] + 0.2874 arg-L [cytosol] + 0.2342 asn-L [cytosol] + 0.2342 asp-L [cytosol] + 59.98 ATP C10H12N5O13P3 [cytosol] + 0.004512 Calcium [cytosol] + 0.000223 Chorismate [cytosol] + 0.004512 Chloride [cytosol] + 0.002944 Cardiolipin (tetrahexadecanoyl, n-C16:0) [periplasm] + 0.00229 Cardiolipin (tetrahexadec-9-enoyl, n-C16:1) [periplasm] + 0.00118 Cardiolipin (tetraoctadec-11-enoyl, n-C18:1) [periplasm] + 0.000168 Coenzyme A [cytosol] + 0.003008 Co2+ [cytosol] + 0.008151 Core oligosaccharide lipid A [extracellular space] + 0.1298 CTP C9H12N3O14P3 [cytosol] + 0.003008 Copper [cytosol] + 0.08899 cys-L [cytosol] + 0.02481 DATP C10H12N5O12P3 [cytosol] + 0.02561 DCTP C9H12N3O13P3 [cytosol] + 0.02561 DGTP C10H12N5O13P3 [cytosol] + 0.02481 DTTP C10H13N2O14P3 [cytosol] + 0.000223 Enterochelin [cytosol] + 0.000223 Flavin adenine dinucleotide oxidized [cytosol] + 0.006767 Fe2+ [cytosol] + 0.006767 Iron (Fe3+) [cytosol] + 0.2557 gln-L [cytosol] + 0.2557 glu-L [cytosol] + 0.5953 Glycine [cytosol] + 0.1542 Glycogen C6H10O5 [cytosol] + 0.000223 Reduced glutathione [cytosol] + 0.2091 GTP C10H12N5O14P3 [cytosol] + 54.613 H2O [cytosol] + 0.000223 Heme O C49H56FeN4O5 [cytosol] + 0.0921 his-L [cytosol] + 0.2823 ile-L [cytosol] + 0.1692 Potassium [cytosol] + 0.4378 leu-L [cytosol] + 0.3334 lys-L [cytosol] + 3.1e-05 Malonyl CoA C24H33N7O19P3S [cytosol] + 0.1493 met-L [cytosol] + 0.007519 Magnesium [cytosol] + 0.000223 5,10-Methylenetetrahydrofolate [cytosol] + 0.003008 Manganese [cytosol] + 0.003008 Molybdate [cytosol] + 0.000223 Menaquinol 8 [cytosol] + 0.001345 Two linked disacharide tripeptide murein units (uncrosslinked, middle of chain) [periplasm] + 0.000605 Two disacharide linked murein units, tripeptide crosslinked tetrapeptide (A2pm->D-ala) (middle of chain) [periplasm] + 0.005381 Two linked disacharide tetrapeptide murein units (uncrosslinked, middle of chain) [periplasm] + 0.005448 Two disacharide linked murein units, tetrapeptide corsslinked tetrapeptide (A2pm->D-ala) (middle of chain) [periplasm] + 0.000673 Three disacharide linked murein units (tetrapeptide crosslinked tetrapeptide (A2pm->D-ala) & tetrapeptide corsslinked tetrapeptide (A2pm->D-ala)) (middle of chain) [periplasm] + 0.001787 Nicotinamide adenine dinucleotide [cytosol] + 4.5e-05 Nicotinamide adenine dinucleotide - reduced [cytosol] + 0.000112 Nicotinamide adenine dinucleotide phosphate [cytosol] + 0.000335 Nicotinamide adenine dinucleotide phosphate - reduced [cytosol] + 0.01128 Ammonium [cytosol] + 0.01237 Phosphatidylethanolamine (dihexadecanoyl, n-C16:0) [cytosol] + 0.0318 Phosphatidylethanolamine (dihexadecanoyl, n-C16:0) [periplasm] + 0.009618 Phosphatidylethanolamine (dihexadec-9enoyl, n-C16:1) [cytosol] + 0.02473 Phosphatidylethanolamine (dihexadec-9enoyl, n-C16:1) [periplasm] + 0.004957 Phosphatidylethanolamine (dioctadec-11-enoyl, n-C18:1) [cytosol] + 0.01275 Phosphatidylethanolamine (dioctadec-11-enoyl, n-C18:1) [periplasm] + 0.005702 Phosphatidylglycerol (dihexadecanoyl, n-C16:0) [cytosol] + 0.004897 Phosphatidylglycerol (dihexadecanoyl, n-C16:0) [periplasm] + 0.004435 Phosphatidylglycerol (dihexadec-9-enoyl, n-C16:1) [cytosol] + 0.003809 Phosphatidylglycerol (dihexadec-9-enoyl, n-C16:1) [periplasm] + 0.002286 Phosphatidylglycerol (dioctadec-11-enoyl, n-C18:1) [cytosol] + 0.001963 Phosphatidylglycerol (dioctadec-11-enoyl, n-C18:1) [periplasm] + 0.18 phe-L [cytosol] + 0.000223 Protoheme C34H30FeN4O4 [cytosol] + 0.2148 pro-L [cytosol] + 0.03327 Putrescine [cytosol] + 0.000223 Pyridoxal 5'-phosphate [cytosol] + 0.000223 Ubiquinol-8 [cytosol] + 0.000223 Riboflavin C17H20N4O6 [cytosol] + 0.2097 ser-L [cytosol] + 0.000223 Siroheme C42H36FeN4O16 [cytosol] + 0.00376 Sulfate [cytosol] + 0.006744 Spermidine [cytosol] + 9.8e-05 Succinyl-CoA [cytosol] + 0.000223 5,6,7,8-Tetrahydrofolate [cytosol] + 0.000223 Thiamine diphosphate [cytosol] + 0.2465 thr-L [cytosol] + 0.05523 trp-L [cytosol] + 0.134 tyr-L [cytosol] + 5.5e-05 Undecaprenyl diphosphate [cytosol] + 0.1401 UTP C9H11N2O15P3 [cytosol] + 0.4119 val-L [cytosol] + 0.003008 Zinc [cytosol] => 59.81 ADP C10H12N5O10P2 [cytosol] + 59.81 H+ [cytosol] + 58.8062 Phosphate [cytosol] + 0.7498 Diphosphate [cytosol]